Fluorobenzoate degradation in Clostridium botulinum A2 str Kyoto
Subsystem of AGORA2 Clostridium botulinum A2 str Kyoto, a genome-scale metabolic model of Clostridium botulinum A2 str Kyoto, version 2.01. It holds 3 reactions and 1 gene.

1. 3-fluorocyclohexadiene-cis,cis-1,2-diol-1-carboxylate:NAD+oxidoreductase (decarboxylating)
   3-Fluorocyclohexadiene-cis,cis-1,2-diol-1-carboxylate + NAD+ => 3-Fluorocatechol + CO2 + NADH  (cytosol)
   Genes: CLM_RS06555

2. 4-fluorocyclohexadiene-cis,cis-1,2-diol-1-carboxylate:NAD+oxidoreductase (decarboxylating)
   4-Fluorocyclohexadiene-cis,cis-1,2-diol-1-carboxylate + NAD+ <=> 4-Fluorocatechol + CO2 + NADH  (cytosol)
   Genes: CLM_RS06555

3. 5-Fluorocyclohexadiene-cis,cis-1,2-diol-1-carboxylate:NAD+oxidoreductase (decarboxylating)
   5-Fluorocyclohexadiene-cis,cis-1,2-diol-1-carboxylate + NAD+ <=> 4-Fluorocatechol + CO2 + NADH  (cytosol)
   Genes: CLM_RS06555